Cardiolipin Biosynthesis CL(14:0/18:0/18:4(6Z,9Z,12Z,15Z)/18:2(9Z,12Z)) (SMP0275031)

Organism: Mus musculus
Category: Metabolite Pathway / Metabolic

Reactions among these elements:
1. Dihydroxyacetone phosphate + NADH => Glycerol 3-phosphate + NAD; catalysed by Glycerol-3-phosphate dehydrogenase [NAD(+)], cytoplasmic (Gpd1)
2. CDP-DG(14:0/18:0) + Glycerol 3-phosphate => PGP(14:0/18:0) + Cytidine monophosphate; catalysed by CDP-diacylglycerol--glycerol-3-phosphate 3-phosphatidyltransferase, mitochondrial
3. Tetradecanoyl-CoA  + Glycerol 3-phosphate => Coenzyme A + LysoPA(14:0/0:0); catalysed by Glycerol-3-phosphate acyltransferase (Gpam), glycerol-3-phosphate acyltransferase
4. LysoPA(14:0/0:0) + Stearoyl-CoA => Coenzyme A + PA(14:0/18:0); catalysed by 1-Acyl-sn-glycerol-3-phosphate acyltransferase epsilon

Proteins:
Glycerol-3-phosphate dehydrogenase [NAD(+)], cytoplasmic (Gpd1, P13707); Glycerol-3-phosphate dehydrogenase [NAD(+)], cytoplasmic (Gpd1, Q5DTS5); 1-Acyl-sn-glycerol-3-phosphate acyltransferase epsilon (Agpat5, Q9D1E8); 1-acyl-sn-glycerol-3-phosphate acyltransferase epsilon (Agpat5, Q8CGN6); Phosphatidate cytidylyltransferase 2 (Cds2, Q99L43); Phosphatidate cytidylyltransferase 2 (Cds2, Q6NSU1); CDP-diacylglycerol--glycerol-3-phosphate 3-phosphatidyltransferase, mitochondrial (Pgs1, Q8BHF7); CDP-diacylglycerol--glycerol-3-phosphate 3-phosphatidyltransferase, mitochondrial (Pgs1, Q8R4R7); Phosphatidylglycerophosphatase and protein-tyrosine phosphatase 1 (Ptpmt1, Q66GT5); Phosphatidylglycerophosphatase and protein-tyrosine phosphatase 1 (Ptpmt1, Q9D622); Glycerol-3-phosphate acyltransferase; Cardiolipin synthase

Genes in the diagram:
Gpam, Crls1

Metabolites:
CDP-DG(14:0/18:0); Coenzyme A; Cytidine monophosphate; Cytidine triphosphate; Dihydroxyacetone phosphate; Glycerol 3-phosphate; Hydrogen Ion; LysoPA(14:0/0:0); NAD; NADH; PA(14:0/18:0); PG(16:0/16:0); PGP(14:0/18:0); Phosphate; Pyrophosphate; Stearoyl-CoA; Tetradecanoyl-CoA ; Water

Description:
Cardiolipin (CL) is an important component of the inner mitochondrial membrane where it constitutes about 20% of the total lipid composition. It is essential for the optimal function of numerous enzymes that are involved in mitochondrial energy metabolism (Wikipedia). Cardiolipin biosynthesis occurs mainly in the mitochondria, but there also exists an alternative synthesis route for CDP-diacylglycerol that takes place in the endoplasmic reticulum. This second route may supplement this pathway. All membrane-localized enzymes are coloured dark green in the image. First, dihydroxyacetone phosphate (or glycerone phosphate) from glycolysis is used by the cytosolic enzyme glycerol-3-phosphate dehydrogenase [NAD(+)] to synthesize sn-glycerol 3-phosphate. Second, the mitochondrial outer membrane enzyme glycerol-3-phosphate acyltransferase esterifies an acyl-group to the sn-1 position of sn-glycerol 3-phosphate to form 1-acyl-sn-glycerol 3-phosphate (lysophosphatidic acid or LPA). Third, the enzyme 1-acyl-sn-glycerol-3-phosphate acyltransferase converts LPA into phosphatidic acid (PA or 1,2-diacyl-sn-glycerol 3-phosphate) by esterifying an acyl-group to the sn-2 position of the glycerol backbone. PA is then transferred to the inner mitochondrial membrane to continue cardiolipin synthesis. Fourth, magnesium-dependent phosphatidate cytidylyltransferase catalyzes the conversion of PA into CDP-diacylglycerol. Fifth, CDP-diacylglycerol--glycerol-3-phosphate 3-phosphatidyltransferase synthesizes phosphatidylglycerophosphate (PGP). Sixth, phosphatidylglycerophosphatase and protein-tyrosine phosphatase dephosphorylates PGP to form phosphatidylglycerol (PG). Last, cardiolipin synthase catalyzes the synthesis of cardiolipin by transferring a phosphatidyl group from a second CDP-diacylglycerol to PG. It requires a divalent metal cation cofactor.

References:
PMID 3027100, PMID 3755721, PMID 3015943, PMID 1721057, PMID 16682971, PMID 16141072